SRR9205976.asm1 (Gibbons-Lab/2021_microbiome_course_data): Reactions with no subsystem
Organism: an organism or community that the file does not name
28 reactions and 21 genes.

1. Aryl alcohol dehydrogenase
   NADH + Phenylacetaldehyde <-> NAD+ + Phenylethyl alcohol  (cytosol)

2. Phosphoribosylaminoimidazole carboxylase
   5-amino-1-(5-phospho-D-ribosyl)imidazole + ATP + CO2 + H2O -> 5-Carboxyamino-1-(5-phospho-D-ribosyl)imidazole + ADP + 2 H+ + Phosphate  (cytosol)
   Genes: k141_5_21

3. Phosphoribosylaminoimidazole carboxymutase
   5-Carboxyamino-1-(5-phospho-D-ribosyl)imidazole -> 5-amino-1-(5-phospho-D-ribosyl)imidazole-4-carboxylate  (cytosol)
   Genes: k141_5_22

4. L-aspartate oxidase (deaminating; oxaloacetate)
   L-Aspartate + H2O + O2 -> Hydrogen peroxide + H+ + Ammonia + Oxaloacetate  (cytosol)
   Genes: k141_25_375

5. Catalase  periplasm
   2 Hydrogen peroxide -> 2 H2O + O2  (periplasm)
   Genes: k141_39_23

6. CTP synthase (NH3)
   ATP + Ammonia + UTP -> ADP + CTP + H+ + Phosphate  (cytosol)
   Genes: k141_7_67

7. Biomass reaction
   0.000223 10-Formyltetrahydrofolate + 0.513689 L-Alanine + 0.000223 S-Adenosyl-L-methionine + 0.295792 L-Arginine + 0.241055 L-Asparagine + 0.241055 L-Aspartate + 54.1248 ATP + 0.005205 Calcium + 0.005205 Chloride + 0.000576 CoA + 0.0001 Co2+ + 0.133508 CTP + 0.000709 Copper + 0.09158 L-Cysteine + 0.026166 DATP + 0.027017 DCTP + 0.027017 DGTP + 0.026166 DTTP + 0.000223 FAD + 0.006715 Fe2+ + 0.007808 Iron (Fe3+) + 0.26316 L-Glutamine + 0.26316 L-Glutamate + 0.612638 Glycine + 0.215096 GTP + 48.6015 H2O + 0.094738 L-Histidine + 0.290529 L-Isoleucine + 0.195193 Potassium + 0.450531 L-Leucine + 0.343161 L-Lysine + 0.153686 L-Methionine + 0.008675 Magnesium + 0.000223 5,10-Methylenetetrahydrofolate + 0.000691 Manganese + 0.0001 Menaquinol 8 + 0.001831 NAD+ + 0.000447 NADP+ + 0.185265 L-Phenylalanine + 0.221055 L-Proline + 0.000223 Pyridoxal 5'-phosphate + 0.000223 Riboflavin C17H20N4O6 + 0.215792 L-Serine + 0.004338 Sulfate + 0.000223 5,6,7,8-Tetrahydrofolate + 0.000223 Thiamine diphosphate + 0.253687 L-Threonine + 0.056843 L-Tryptophan + 0.137896 L-Tyrosine + 0.1 Undecaprenyl-diphospho-N-acetylmuramoyl-(N-acetylglucosamine)-L-ala-D-glu-meso-2,6-diaminopimeloyl-D-ala-D-ala + 0.144104 UTP + 0.423162 L-Valine + 0.000341 Zinc -> 53.95 ADP + 53.95 H+ + 53.9457 Phosphate + 0.773903 Diphosphate  (cytosol)

8. FGFT
   N2-Formyl-N1-(5-phospho-D-ribosyl)glycinamide + 2 H+ + 5,6,7,8-Tetrahydrofolate -> N1-(5-Phospho-D-ribosyl)glycinamide + H2O + 5,10-Methenyltetrahydrofolate  (cytosol)
   Genes: k141_44_37 or k141_5_16

9. Fumarate reductase NADH
   Fumarate + H+ + NADH -> NAD+ + Succinate  (cytosol)
   Genes: k141_5_105

10. Aldose 1 epimerase
   D-Galactose <-> Alpha D galactose  (cytosol)
   Genes: k141_39_5

11. Galactokinase
   Alpha D galactose + ATP -> ADP + Alpha-D-Galactose 1-phosphate + H+  (cytosol)
   Genes: k141_23_79

12. Glutamine synthetase
   ATP + L-Glutamate + Ammonia -> ADP + L-Glutamine + Phosphate  (cytosol)
   Genes: k141_49_22

13. Glutamyl tRNA synthetase
   ATP + L-Glutamate + TRNA (Glu) -> AMP + L-Glutamyl-tRNA(Glu) + Diphosphate  (cytosol)
   Genes: k141_39_4

14. Glycine oxidoreductase (NADH)
   Glyoxylate + 2 H+ + NADH + Ammonia -> Glycine + H2O + NAD+  (cytosol)
   Genes: k141_60_228

15. Histidinol dehydrogenase
   L-Histidinol + NAD+ -> 2 H+ + L-Histidinal + NADH  (cytosol)
   Genes: k141_26_29

16. Histidinal dehydrogenase
   H2O + L-Histidinal + NAD+ -> H+ + L-Histidine + NADH  (cytosol)
   Genes: k141_26_29

17. 2C-methyl-D-erythritol 2,4 cyclodiphosphate dehydratase (FRDX)
   2-C-methyl-D-erythritol 2,4-cyclodiphosphate + 2 Reduced ferredoxin + H+ -> 2 Oxidized ferredoxin + 1-hydroxy-2-methyl-2-(E)-butenyl 4-diphosphate + H2O  (cytosol)
   Genes: k141_25_126

18. NADH peroxidase, EC 1.11.1.1
   Hydrogen peroxide + H+ + NADH -> 2 H2O + NAD+  (cytosol)
   Genes: k141_25_120 and k141_25_121
   Rhea 18509, 18510; KEGG R00090; MetaNetX MNXR101879

19. NADH oxidase, EC 1.6.3.1, 1.6.3.3
   H+ + NADH + O2 -> Hydrogen peroxide + NAD+  (cytosol)
   Genes: k141_60_244
   Rhea 11264, 11265; KEGG R07171; MetaNetX MNXR102010

20. PDC
   2-(alpha-Hydroxyethyl)thiamine diphosphate <-> Acetaldehyde + Thiamine diphosphate  (cytosol)

21. Pyruvate acetaldehydetransferase (decarboxylating)
   2 H+ + Pyruvate + Thiamine diphosphate -> 2-(alpha-Hydroxyethyl)thiamine diphosphate + CO2  (cytosol)
   Genes: k141_50_30

22. 2-aceto-2-hydroxybutanoate synthase
   2-(alpha-Hydroxyethyl)thiamine diphosphate + 2-Oxobutanoate -> (S)-2-Aceto-2-hydroxybutanoate + H+ + Thiamine diphosphate  (cytosol)
   Genes: k141_50_30

23. Acetolactate synthase
   2-(alpha-Hydroxyethyl)thiamine diphosphate + Pyruvate -> (S)-2-Acetolactate + H+ + Thiamine diphosphate  (cytosol)
   Genes: k141_50_30

24. Phosphonate hydrogenase (periplasm)
   H2O + Phosphonate -> Hydrogen + Phosphate  (periplasm)
   Genes: k141_31_44
   Rhea 29451, 29452; MetaNetX MNXR103149

25. Prenyl transferase
   Farnesyl diphosphate + 4 Isopentenyl diphosphate -> All-trans-Heptaprenyl diphosphate + 4 Diphosphate  (cytosol)
   Genes: k141_38_297

26. Urease
   H2O + Urea -> CO2 + 2 Ammonia  (cytosol)

27. Anthranilate synthase (NH3)
   Chorismate + Ammonia -> Anthranilate + H2O + Pyruvate  (cytosol)

28. L-alanine dehydrogenase
   2 H+ + NADH + Ammonia + Pyruvate -> L-Alanine + H2O + NAD+  (cytosol)
   Genes: k141_60_228

Genes: k141_50_30, k141_5_21, k141_5_22, k141_60_228, k141_25_375, k141_39_23, k141_7_67, k141_44_37, k141_5_16, k141_5_105, k141_23_79, k141_39_5, k141_49_22, k141_39_4, k141_26_29, k141_25_126, k141_25_120, k141_25_121, k141_60_244, k141_31_44, k141_38_297